One subsystem of Path2Models BMID000000141620, a genome-scale metabolic model of Streptococcus equi subsp. zooepidemicus: 12 reactions and 9 genes.
The model assigns no subsystems; reactions are grouped by the KEGG pathway of their KEGG reaction, so a group may be only a fragment of its pathway. Arrows are two-way because the pipeline did not curate directions.

reaction | equation | compartment | EC | gene rule | PMID
Phosphoenolpyruvate:D-erythrose-4-phosphate C-(1-carboxyvinyl)transferase (phosphate hydrolysing, 2-carboxy-2-oxoethyl-forming) | H2O + D-erythrose 4-phosphate(2-) + phosphoenolpyruvate <-> 7-phospho-2-dehydro-3-deoxy-D-arabino-heptonate + phosphate | intracellular | 2.5.1.54, 4.1.2.15 | SZO_04640 | -
2-Dehydro-3-deoxy-D-arabino-heptonate 7-phosphate phosphate-lyase (cyclyzing) | (-)-3-dehydroquinate + phosphate <-> 7-phospho-2-dehydro-3-deoxy-D-arabino-heptonate | intracellular | 4.2.3.4, 4.6.1.3 | SZO_04630 | -
chorismate pyruvate-lyase (amino-accepting; anthranilate-forming) | H(+) + anthranilate + H2O + pyruvate <-> NH4(+) + chorismate(2-) | intracellular | 4.1.3.27 | SZO_18070 | -
5-O-(1-Carboxyvinyl)-3-phosphoshikimate phosphate-lyase (chorismate-forming) | chorismate(2-) + phosphate <-> 5-O-(1-carboxylatovinyl)-3-phosphonatoshikimate | intracellular | 4.2.3.5 | SZO_10970 | -
Phosphoenolpyruvate:3-phosphoshikimate 5-O-(1-carboxyvinyl)-transferase | 3-phosphoshikimate + phosphoenolpyruvate <-> 5-O-(1-carboxylatovinyl)-3-phosphonatoshikimate + phosphate | intracellular | 2.5.1.19 | SZO_13020 | -
Chorismate pyruvate-lyase (amino-accepting) | H(+) + anthranilate + pyruvate + L-glutamate <-> chorismate(2-) + L-glutamine zwitterion | intracellular | 4.1.3.27 | SZO_18070 | -
Chorismate pyruvatemutase | chorismate(2-) <-> prephenate | intracellular | 5.4.99.5 | SZO_12020 | -
ATP:shikimate 3-phosphotransferase | H(+) + 3-phosphoshikimate + ADP <-> ATP + shikimate | intracellular | 2.7.1.71 | SZO_13010 | -
Shikimate:NADP+ 3-oxidoreductase | H(+) + NADPH + 3-Dehydroshikimate <-> NADP(+) + shikimate | intracellular | 1.1.1.25, 1.1.1.282 | SZO_04610 | -
Shikimate:pyrroloquinoline-quinone 3-oxidoreductase | 3-Dehydroshikimate + pyrroloquinoline quinol(3-) <-> pyrroloquinoline quinone + shikimate | intracellular | 1.1.5.8, 1.1.99.25 | SZO_04610 | -
shikimate:NAD+ 3-oxidoreductase | H(+) + NADH(2-) + 3-Dehydroshikimate <-> shikimate + NAD(+) | intracellular | 1.1.1.-, 1.1.1.25, 1.1.1.282 | SZO_04610 | -
3-Dehydroquinate hydro-lyase | H2O + 3-Dehydroshikimate <-> (-)-3-dehydroquinate | intracellular | 4.2.1.10 | SZO_10980 | -

Subsystem: Phenylalanine, tyrosine and tryptophan biosynthesis